# Homologous recombination - Campylobacter fetus subsp. fetus 04/554
KEGG pathway cft03440
Organism: Campylobacter fetus subsp. fetus 04/554 (Prokaryotes > Bacteria > Campylobacterota > Campylobacter)
Projected from a reference pathway through KEGG orthologs, so not all of it need apply to this organism.
Class: Genetic Information Processing > Replication and repair

Homologous recombination (HR) is essential for the accurate repair of DNA double-strand breaks (DSBs), potentially lethal lesions. HR takes place in the late S-G2 phase of the cell cycle and involves the generation of a single-stranded region of DNA, followed by strand invasion, formation of a Holliday junction, DNA synthesis using the intact strand as a template, branch migration and resolution. It is investigated that RecA/Rad51 family proteins play a central role. The breast cancer susceptibility protein Brca2 and the RecQ helicase BLM (Bloom syndrome mutated) are tumor suppressors that maintain genome integrity, at least in part, through HR.

Genes
recJ (CFF04554_1751): single-stranded DNA-specific exonuclease [K07462; EC 3.1.-.-]
ssb (CFF04554_1159): single-strand DNA binding protein [K03111]
CFF04554_a0003: single-stranded DNA binding protein [K03111]
recR (CFF04554_1164): recombination protein [K06187]
recA (CFF04554_0202): recombinase [K03553]
ruvA (CFF04554_0813): RuvABC resolvasome, subunit RuvA [K03550]
ruvB (CFF04554_0470): RuvABC resolvasome, subunit RuvB [K03551; EC 5.6.2.4]
ruvC (CFF04554_1813): RuvABC resolvasome, subunit RuvC [K01159; EC 3.1.21.10]
recG (CFF04554_0625): ATP-dependent DNA helicase [K03655; EC 5.6.2.4]
dnaE (CFF04554_1267): DNA polymerase III, alpha subunit [K02337; EC 2.7.7.7]
dnaN (CFF04554_0002): DNA polymerase III, beta subunit [K02338; EC 2.7.7.7]
dnaX (CFF04554_1435): DNA polymerase III, gamma and tau subunits [K02343; EC 2.7.7.7]
holA (CFF04554_1157): DNA polymerase III, delta subunit [K02340; EC 2.7.7.7]
holB (CFF04554_1141): DNA polymerase III, delta prime subunit [K02341; EC 2.7.7.7]
dnaQ (CFF04554_0868): DNA polymerase III, epsilon subunit [K02342; EC 2.7.7.7]
priA (CFF04554_0869): primosomal protein N' [K04066; EC 5.6.2.4]
